# Histidine metabolism - Yersinia pestis A1122
KEGG pathway ypt00340
Organism: Yersinia pestis A1122 (Prokaryotes > Bacteria > Enterobacteria > Yersinia)
Projected from a reference pathway through KEGG orthologs, so not all of it need apply to this organism.
Class: Metabolism > Amino acid metabolism

Histidine biosynthesis, PRPP => histidine (module M00026, complete in this genome):
Step 1: 5-Phospho-alpha-D-ribose 1-diphosphate <=> 1-(5-Phospho-D-ribosyl)-ATP. 1-(5-Phospho-D-ribosyl)-ATP + Diphosphate <=> ATP + 5-Phospho-alpha-D-ribose 1-diphosphate (R01071, EC 2.4.2.17). Catalysed by ATP phosphoribosyltransferase: hisG (A1122_18155).
Step 2: 1-(5-Phospho-D-ribosyl)-ATP => Phosphoribosyl-AMP. 1-(5-Phospho-D-ribosyl)-ATP + H2O <=> Phosphoribosyl-AMP + Diphosphate (R04035, EC 3.6.1.31). Catalysed by phosphoribosyl-AMP cyclohydrolase / phosphoribosyl-ATP pyrophosphohydrolase: A1122_18190.
Step 3: Phosphoribosyl-AMP => 5-(5-Phospho-D-ribosylaminoformimino)-1-(5-phosphoribosyl)-imidazole-4-carboxamide. Phosphoribosyl-AMP + H2O <=> 5-(5-Phospho-D-ribosylaminoformimino)-1-(5-phosphoribosyl)-imidazole-4-carboxamide (R04037, EC 3.5.4.19). Catalysed by phosphoribosyl-AMP cyclohydrolase / phosphoribosyl-ATP pyrophosphohydrolase: A1122_18190.
Step 4: 5-(5-Phospho-D-ribosylaminoformimino)-1-(5-phosphoribosyl)-imidazole-4-carboxamide <=> N-(5'-Phospho-D-1'-ribulosylformimino)-5-amino-1-(5''-phospho-D-ribosyl)-4-imidazolecarboxamide (R04640, EC 5.3.1.16). Catalysed by phosphoribosylformimino-5-aminoimidazole carboxamide ribotide isomerase: A1122_18180.
Step 5: N-(5'-Phospho-D-1'-ribulosylformimino)-5-amino-1-(5''-phospho-D-ribosyl)-4-imidazolecarboxamide => D-erythro-1-(Imidazol-4-yl)glycerol 3-phosphate. N-(5'-Phospho-D-1'-ribulosylformimino)-5-amino-1-(5''-phospho-D-ribosyl)-4-imidazolecarboxamide + L-Glutamine <=> D-erythro-1-(Imidazol-4-yl)glycerol 3-phosphate + 1-(5'-Phosphoribosyl)-5-amino-4-imidazolecarboxamide + L-Glutamate (R04558, EC 4.3.2.10). Catalysed by imidazole glycerol-phosphate synthase subunit HisF: A1122_18185; imidazole glycerol-phosphate synthase subunit HisH: hisH (A1122_18175).
Step 6: D-erythro-1-(Imidazol-4-yl)glycerol 3-phosphate => 3-(Imidazol-4-yl)-2-oxopropyl phosphate. D-erythro-1-(Imidazol-4-yl)glycerol 3-phosphate <=> 3-(Imidazol-4-yl)-2-oxopropyl phosphate + H2O (R03457, EC 4.2.1.19). Catalysed by imidazoleglycerol-phosphate dehydratase / histidinol-phosphatase: A1122_18170.
Step 7: 3-(Imidazol-4-yl)-2-oxopropyl phosphate <=> L-Histidinol phosphate. L-Histidinol phosphate + 2-Oxoglutarate <=> 3-(Imidazol-4-yl)-2-oxopropyl phosphate + L-Glutamate (R03243, EC 2.6.1.9). Catalysed by histidinol-phosphate aminotransferase: A1122_18165.
Step 8: L-Histidinol phosphate => L-Histidinol. L-Histidinol phosphate + H2O <=> L-Histidinol + Orthophosphate (R03013, EC 3.1.3.15). Catalysed by imidazoleglycerol-phosphate dehydratase / histidinol-phosphatase: A1122_18170.
Step 9: L-Histidinol => L-Histidinal. L-Histidinol + NAD+ <=> L-Histidinal + NADH + H+ (R03012, EC 1.1.1.23). Catalysed by histidinol dehydrogenase: hisD (A1122_18160).
Step 10: L-Histidinal => L-Histidine. L-Histidinal + H2O + NAD+ <=> L-Histidine + NADH + H+ (R01163, EC 1.1.1.23). Catalysed by histidinol dehydrogenase: hisD.

Histidine degradation, histidine => N-formiminoglutamate => glutamate (module M00045, complete in this genome):
Step 1: L-Histidine => Urocanate. L-Histidine <=> Urocanate + Ammonia (R01168, EC 4.3.1.3). Catalysed by histidine ammonia-lyase: A1122_05750.
Step 2: Urocanate => 4-Imidazolone-5-propanoate. 4-Imidazolone-5-propanoate <=> Urocanate + H2O (R02914, EC 4.2.1.49). Catalysed by urocanate hydratase: A1122_05745.
Step 3: 4-Imidazolone-5-propanoate => N-Formimino-L-glutamate. 4-Imidazolone-5-propanoate + H2O <=> N-Formimino-L-glutamate (R02288, EC 3.5.2.7). Catalysed by imidazolonepropionase: A1122_16325.
Step 4: N-Formimino-L-glutamate => N-Formyl-L-glutamate. N-Formimino-L-glutamate + H2O <=> N-Formyl-L-glutamate + Ammonia (R02286, EC 3.5.3.13). Catalysed by formimidoylglutamate deiminase: A1122_16315.
Step 5: N-Formyl-L-glutamate => L-Glutamate. N-Formyl-L-glutamate + H2O <=> Formate + L-Glutamate (R00525, EC 3.5.1.68). Catalysed by N-formylglutamate deformylase: A1122_16330.

Modules complete in this genome:
* Histidine biosynthesis, PRPP => histidine (M00026)
* Histidine degradation, histidine => N-formiminoglutamate => glutamate (M00045)
